Citric Acid Cycle in an organism or community that the file does not name
Subsystem of lane122s000600_bin.6.p (franciscozorrilla/soil_auxo), a genome-scale metabolic model of an organism or community that the file does not name. It holds 8 reactions and 8 genes.
The model file names no subsystems; reactions are grouped by the subsystem or pathway that their identifiers have in BiGG, VMH, KEGG or MetaCyc, so a group may be only a fragment of its pathway.

- Citrate → Acetate + Oxaloacetate in the cytosol. Citrate lyase (EC 4.1.3.6), encoded by NODE_152_length_2608_cov_1_357961_3. Rhea 10760, 10761; KEGG R00362; MetaNetX MNXR96731.
- L-Malate + NAD+ ⇌ H+ + NADH + Oxaloacetate in the cytosol. Malate dehydrogenase (EC 1.1.1.299, 1.1.1.37), encoded by NODE_127_length_2824_cov_2_085912_1 or NODE_229_length_2188_cov_1_843676_1. Rhea 21432, 21433; KEGG R00342; MetaNetX MNXR101439.
- 2-Demethylmenaquinol 8 + Fumarate → 2-Demethylmenaquinone 8 + Succinate in the cytosol. Fumarate reductase (EC 1.3.99.1), no gene assigned. MetaNetX MNXR99639.
- ATP + CoA + Succinate ⇌ ADP + Phosphate + Succinyl-CoA in the cytosol. Succinyl-CoA synthetase (ADP-forming) (EC 6.2.1.5), encoded by NODE_182_length_2447_cov_1_835865_3 or NODE_388_length_1495_cov_1_570522_1 or NODE_388_length_1495_cov_1_570522_2 or (NODE_388_length_1495_cov_1_570522_1 and NODE_388_length_1495_cov_1_570522_2). Rhea 17661, 17662; KEGG R00405; MetaNetX MNXR104635.
- Isocitrate + NADP+ ⇌ 2-Oxoglutarate + CO2 + NADPH in the cytosol. Isocitrate dehydrogenase (NADP) (EC 1.1.1.42), encoded by NODE_93_length_3304_cov_1_819957_2. Rhea 19629, 19630; KEGG R00267; MetaNetX MNXR100781.
- 2-Oxoglutarate + CoA + NAD+ → CO2 + NADH + Succinyl-CoA in the cytosol. 2-Oxogluterate dehydrogenase (EC 1.2.1.52, 1.2.4.2, 1.8.1.4, 2.3.1.61), encoded by NODE_144_length_2653_cov_1_328416_2. Rhea 27786, 27787; KEGG R08549; MetaNetX MNXR95655.
- 2-Oxoglutarate + H+ → CO2 + Succinic semialdehyde in the cytosol. 2 oxoglutarate decarboxylase (EC 4.1.1.71), no gene assigned. Rhea 10524, 10525; KEGG R00272; MetaNetX MNXR102243.
- Fumarate + H2O ⇌ L-Malate in the cytosol. Fumarase (EC 4.2.1.2), no gene assigned. Rhea 12460, 12461; KEGG R01082; MetaNetX MNXR99705.